A KEGG organism pathway
Organism: Amycolatopsis keratiniphila (Prokaryotes > Bacteria > Actinomycetota > Amycolatopsis)
Projected from a reference pathway through KEGG orthologs, so not all of it need apply to this organism.

Reaction sequence 1 (genes listed for only part of it):
1) 3,4-Dihydroxyphenylacetate => 2-Hydroxy-5-carboxymethylmuconate semialdehyde. Reaction R03303. No gene is listed for this step.
2) 2-Hydroxy-5-carboxymethylmuconate semialdehyde => 5-Carboxymethyl-2-hydroxymuconate. 2-Hydroxy-5-carboxymethylmuconate semialdehyde + NAD+ + H2O <=> 5-Carboxymethyl-2-hydroxymuconate + NADH + H+ (R04418, EC 1.2.1.60). Catalysed by 5-carboxymethyl-2-hydroxymuconic-semialdehyde dehydrogenase: hpaE (AORI_4295).
3) 5-Carboxymethyl-2-hydroxymuconate => 5-Carboxy-2-oxohept-3-enedioate. Reaction R04379. No gene is listed for this step.
4) 5-Carboxy-2-oxohept-3-enedioate => 2-Hydroxyhepta-2,4-dienedioate. 5-Carboxy-2-oxohept-3-enedioate <=> 2-Hydroxyhepta-2,4-dienedioate + CO2 (R04380, EC 4.1.1.68). Catalysed by 5-oxopent-3-ene-1,2,5-tricarboxylate decarboxylase / 2-hydroxyhepta-2,4-diene-1,7-dioate isomerase: AORI_4293.
5) 2-Hydroxyhepta-2,4-dienedioate => 2-Oxohept-3-enedioate. 2-Oxohept-3-enedioate <=> 2-Hydroxyhepta-2,4-dienedioate (R04134, EC 5.3.3.-). Catalysed by 5-oxopent-3-ene-1,2,5-tricarboxylate decarboxylase / 2-hydroxyhepta-2,4-diene-1,7-dioate isomerase: AORI_4293.

Reaction sequence 2 (genes listed for only part of it):
1) Catechol => cis,cis-Muconate. Catechol + Oxygen <=> cis,cis-Muconate (R00817, EC 1.13.11.1). Catalysed by catechol 1,2-dioxygenase: catA (AORI_4004).
2) cis,cis-Muconate => (S)-5-Oxo-2,5-dihydrofuran-2-acetate. Reaction R06989. No gene is listed for this step.
3) (S)-5-Oxo-2,5-dihydrofuran-2-acetate <=> 2-Oxo-2,3-dihydrofuran-5-acetate (R06990, EC 5.3.3.4). Catalysed by muconolactone D-isomerase: catC (AORI_4005).
4) 2-Oxo-2,3-dihydrofuran-5-acetate => 3-Oxoadipate. 2-Oxo-2,3-dihydrofuran-5-acetate + H2O <=> 3-Oxoadipate (R02991, EC 3.1.1.24). Catalysed by 3-oxoadipate enol-lactonase: AORI_3763, pcaD (AORI_6018).

Further reactions:
2-Hydroxymuconate <=> gamma-Oxalocrotonate (R03966, EC 5.3.2.6). Catalysed by 4-oxalocrotonate tautomerase: AORI_7640.
gamma-Oxalocrotonate => 2-Hydroxy-2,4-pentadienoate. gamma-Oxalocrotonate <=> 2-Hydroxy-2,4-pentadienoate + CO2 (R02602, EC 4.1.1.77). Catalysed by 2-oxo-3-hexenedioate decarboxylase: AORI_7401.
2-Hydroxy-2,4-pentadienoate => 4-Hydroxy-2-oxopentanoate. 2-Hydroxy-2,4-pentadienoate + H2O <=> 4-Hydroxy-2-oxopentanoate (R02601, EC 4.2.1.80). Catalysed by 2-keto-4-pentenoate hydratase: mhpD (AORI_7402).
4-Hydroxy-2-oxopentanoate => Pyruvate + Acetaldehyde. Acetaldehyde + Pyruvate <=> 4-Hydroxy-2-oxopentanoate (R00750, EC 4.1.3.39). Catalysed by 4-hydroxy 2-oxovalerate aldolase: mhpE (AORI_3691).
Acetaldehyde => Acetyl-CoA. Acetaldehyde + CoA + NAD+ <=> Acetyl-CoA + NADH + H+ (R00228, EC 1.2.1.10). Catalysed by acetaldehyde dehydrogenase: mhpF (AORI_3690).
2-Hydroxy-5-methyl-cis,cis-muconate <=> 2-Oxo-5-methyl-cis-muconate (R05389, EC 5.3.2.6). Catalysed by 4-oxalocrotonate tautomerase: AORI_7640.
2-Oxo-5-methyl-cis-muconate => 2-Hydroxy-cis-hex-2,4-dienoate. 2-Oxo-5-methyl-cis-muconate <=> 2-Hydroxy-cis-hex-2,4-dienoate + CO2 (R05374, EC 4.1.1.77). Catalysed by 2-oxo-3-hexenedioate decarboxylase: AORI_7401.
trans-Cinnamate => cis-3-(3-Carboxyethenyl)-3,5-cyclohexadiene-1,2-diol. trans-Cinnamate + Oxygen + NADH + H+ <=> cis-3-(3-Carboxyethenyl)-3,5-cyclohexadiene-1,2-diol + NAD+ (R06783, EC 1.14.12.19). Catalysed by 3-phenylpropionate/trans-cinnamate dioxygenase ferredoxin reductase component: hcaD (AORI_0410), hcaD (AORI_3258), AORI_6047; 3-phenylpropionate/trans-cinnamate dioxygenase ferredoxin component: hcaC (AORI_6807).
p-Tolualdehyde => Toluate. p-Tolualdehyde + NADP+ + H2O <=> Toluate + NADPH + H+ (R05289, EC 1.2.1.28). Catalysed by benzaldehyde dehydrogenase (NAD): xylC (AORI_0924).
2-Methylbenzaldehyde => o-Toluate. 2-Methylbenzaldehyde + NADP+ + H2O <=> o-Toluate + NADPH + H+ (R05663, EC 1.2.1.28). Catalysed by benzaldehyde dehydrogenase (NAD): xylC.
3-Methylbenzaldehyde => m-Methylbenzoate. 3-Methylbenzaldehyde + NADP+ + H2O <=> m-Methylbenzoate + NADPH + H+ (R05664, EC 1.2.1.28). Catalysed by benzaldehyde dehydrogenase (NAD): xylC.
Benzaldehyde => Benzoate. Benzaldehyde + NAD+ + H2O <=> Benzoate + NADH + H+ (R01419, EC 1.2.1.28). Catalysed by benzaldehyde dehydrogenase (NAD): xylC.
4-Methylcatechol => 3-Methyl-cis,cis-hexadienedioate. 4-Methylcatechol + Oxygen <=> 3-Methyl-cis,cis-hexadienedioate (R05299, EC 1.13.11.1). Catalysed by catechol 1,2-dioxygenase: catA.
3,4-Dihydroxybenzoate => 3-Carboxy-cis,cis-muconate. 3,4-Dihydroxybenzoate + Oxygen <=> 3-Carboxy-cis,cis-muconate (R01631, EC 1.13.11.3). Catalysed by protocatechuate 3,4-dioxygenase, alpha subunit: pcaG (AORI_6019); protocatechuate 3,4-dioxygenase, beta subunit: pcaH (AORI_6020).
3-Carboxy-cis,cis-muconate => 2-Carboxy-2,5-dihydro-5-oxofuran-2-acetate. 2-Carboxy-2,5-dihydro-5-oxofuran-2-acetate <=> 3-Carboxy-cis,cis-muconate (R03307, EC 5.5.1.2). Catalysed by 3-carboxy-cis,cis-muconate cycloisomerase: pcaB (AORI_0350).
2-Carboxy-2,5-dihydro-5-oxofuran-2-acetate => 2-Oxo-2,3-dihydrofuran-5-acetate. 2-Carboxy-2,5-dihydro-5-oxofuran-2-acetate <=> 2-Oxo-2,3-dihydrofuran-5-acetate + CO2 (R03470, EC 4.1.1.44). Catalysed by 4-carboxymuconolactone decarboxylase: pcaD (AORI_6017), AORI_7109.
4-Hydroxybenzoate => 3,4-Dihydroxybenzoate. 4-Hydroxybenzoate + Oxygen + NADPH + H+ <=> 3,4-Dihydroxybenzoate + NADP+ + H2O (R01298, EC 1.14.13.2). Catalysed by p-hydroxybenzoate 3-monooxygenase: pobA (AORI_1307), pobA (AORI_3518).
3-Hydroxybenzaldehyde => 3-Hydroxybenzoate. 3-Hydroxybenzaldehyde + NAD+ + H2O <=> 3-Hydroxybenzoate + NADH + H+ (R07667, EC 1.2.1.28). Catalysed by benzaldehyde dehydrogenase (NAD): xylC.
epsilon-Caprolactone => 6-Hydroxyhexanoic acid. epsilon-Caprolactone + H2O <=> 6-Hydroxyhexanoic acid (R03751, EC 3.1.1.17, 3.1.1.83). Catalysed by gluconolactonase: AORI_5675; epsilon-lactone hydrolase: AORI_3202, AORI_5780, AORI_7539.
Adipate semialdehyde => Adipate. Adipate semialdehyde + NADP+ + H2O <=> Adipate + NADPH + H+ (R05099, EC 1.2.1.4). Catalysed by NADP-dependent aldehyde dehydrogenase: aldH (AORI_3623), aldH (AORI_4998).
4-Hydroxyphenylacetate => 3,4-Dihydroxyphenylacetate. 4-Hydroxyphenylacetate + Oxygen + NADH + H+ <=> 3,4-Dihydroxyphenylacetate + NAD+ + H2O (R02698, EC 1.14.14.9). Catalysed by 4-hydroxyphenylacetate 3-monooxygenase: hpaB (AORI_4289); flavin reductase (NADH): hpaC (AORI_4210).
3,4-Dihydroxy-9,10-secoandrosta-1,3,5(10)-triene-9,17-dione => 3-Hydroxy-5,9,17-trioxo-4,5:9,10-disecoandrosta-1(10),2-dien-4-oate. 3,4-Dihydroxy-9,10-secoandrosta-1,3,5(10)-triene-9,17-dione + Oxygen <=> 3-Hydroxy-5,9,17-trioxo-4,5:9,10-disecoandrosta-1(10),2-dien-4-oate (R04597, EC 1.13.11.25). Catalysed by 3,4-dihydroxy-9,10-secoandrosta-1,3,5(10)-triene-9,17-dione 4,5-dioxygenase: bphC (AORI_2486).
3-Hydroxy-5,9,17-trioxo-4,5:9,10-disecoandrosta-1(10),2-dien-4-oate => 3-[(3aS,4S,7aS)-7a-Methyl-1,5-dioxo-octahydro-1H-inden-4-yl]propanoate. 3-Hydroxy-5,9,17-trioxo-4,5:9,10-disecoandrosta-1(10),2-dien-4-oate + H2O <=> 3-[(3aS,4S,7aS)-7a-Methyl-1,5-dioxo-octahydro-1H-inden-4-yl]propanoate + (2Z,4Z)-2-Hydroxyhexa-2,4-dienoate (R09883, EC 3.7.1.17). Catalysed by 4,5:9,10-diseco-3-hydroxy-5,9,17-trioxoandrosta-1(10),2-diene-4-oate hydrolase: mhpC (AORI_2485).
(4R,7R)-4-Isopropenyl-7-methyl-2-oxo-oxepanone => (3R)-6-Hydroxy-3-isopropenyl-heptanoate. (4R,7R)-4-Isopropenyl-7-methyl-2-oxo-oxepanone + H2O <=> (3R)-6-Hydroxy-3-isopropenyl-heptanoate (R06390, EC 3.1.1.83). Catalysed by epsilon-lactone hydrolase: AORI_3202, AORI_5780, AORI_7539.
Phenylpropanoate => cis-3-(Carboxy-ethyl)-3,5-cyclo-hexadiene-1,2-diol. Phenylpropanoate + Oxygen + NADH + H+ <=> cis-3-(Carboxy-ethyl)-3,5-cyclo-hexadiene-1,2-diol + NAD+ (R06782, EC 1.14.12.19). Catalysed by 3-phenylpropionate/trans-cinnamate dioxygenase ferredoxin reductase component: hcaD, AORI_6047; 3-phenylpropionate/trans-cinnamate dioxygenase ferredoxin component: hcaC.
1-Hydroxymethylnaphthalene => 1-Naphthaldehyde. 1-Hydroxymethylnaphthalene + NAD+ <=> 1-Naphthaldehyde + NADH + H+ (R06917, EC 1.1.1.1). Catalysed by S-(hydroxymethyl)glutathione dehydrogenase / alcohol dehydrogenase: adh (AORI_4731); alcohol dehydrogenase, propanol-preferring: adhP (AORI_4640).
(2-Naphthyl)methanol => 2-Naphthaldehyde. (2-Naphthyl)methanol + NAD+ <=> 2-Naphthaldehyde + NADH + H+ (R06927, EC 1.1.1.1). Catalysed by S-(hydroxymethyl)glutathione dehydrogenase / alcohol dehydrogenase: adh; alcohol dehydrogenase, propanol-preferring: adhP.

This pathway is Degradation of aromatic compounds - Amycolatopsis keratiniphila.
KEGG pathway aoi01220
Class: Pathway map
